Fructose and mannose metabolism in Saccharomyces cerevisiae S288C
Subsystem of The Consensus Genome-Scale Metabolic Model of Yeast (sys-bio/temp-biomodels), a genome-scale metabolic model of Saccharomyces cerevisiae S288C. It holds 9 reactions and 13 genes.
The model file names no subsystems; reactions are grouped by the subsystem or pathway that their identifiers have in BiGG, VMH, KEGG or MetaCyc, so a group may be only a fragment of its pathway.

- D-fructose 1-phosphate <-> D-glyceraldehyde + dihydroxyacetone phosphate in the cytoplasm. D-fructose 1-phosphate D-glyceraldehyde-3-phosphate-lyase (EC 4.1.2.13), encoded by FBA1.
- D-glucitol + NAD -> D-fructose + H+ + NADH in the cytoplasm. D-sorbitol dehydrogenase (D-fructose producing) (EC 1.1.1.14), encoded by SOR2 or SOR1.
- NAD + Mannitol <-> D-fructose + H+ + NADH in the cytoplasm. D-Mannitol:NAD+ 2-oxidoreductase (EC 1.1.1.-), encoded by DSF1 or MAN2. NOTES: added after new annotation (PR #142)
- ATP + D-fructose -> ADP + H+ + beta-D-Fructose 6-phosphate in the cytoplasm. ATP:D-fructose 6-phosphotransferase (EC 2.7.1.1), encoded by NGK1. NOTES: added after new annotation (PR #142)
- ATP + beta-D-Fructose 6-phosphate -> ADP + beta-D-fructose 2,6-bisphosphate + H+ in the cytoplasm. ATP:D-fructose-6-phosphate 2-phosphotransferase (EC 2.7.1.105, 3.1.3.46), encoded by YLR345W. NOTES: added after new annotation (PR #142)
- ATP + D-mannose -> ADP + D-mannose 6-phosphate + H+ in the cytoplasm. hexokinase (D-mannose:ATP) (EC 2.7.1.1), encoded by NGK1 or HXK1 or HXK2.
- D-mannose 1-phosphate <-> D-mannose 6-phosphate in the cytoplasm. phosphomannomutase (EC 5.4.2.8), encoded by SEC53.
- D-mannose 1-phosphate + GTP + H+ -> diphosphate + GDP-alpha-D-mannose in the cytoplasm. mannose-1-phosphate guanylyltransferase (EC 2.7.7.13), encoded by PSA1.
- chitin + H2O <-> N-Acetyl-D-glucosamine in the cytoplasm. [1,4-(N-Acetyl-beta-D-glucosaminyl)]n glycanohydrolase (EC 3.2.1.14), encoded by CTS2 or CTS1. NOTES: added after new annotation (PR #142)

Genes: FBA1, SOR2, SOR1, NGK1, HXK1, HXK2, PSA1, SEC53, DSF1, MAN2, YLR345W, CTS2, CTS1